AGORA2 Bacillus cereus SJ1: Glyoxylate and dicarboxylate metabolism
Organism: Bacillus cereus SJ1
11 reactions and 14 genes.

- (R)-3-hydroxybutanoyl-CoA(4-) + NADP+ <=> Acetoacetyl-CoA + H+ + NADPH in the cytosol. (R)-3-Hydroxybutanoyl-CoA:NADP+ oxidoreductase, encoded by BCSJ1_RS10885.
- Formate + NAD+ => CO2 + NADH in the cytosol. Formate Dehydrogenase (EC 1.2.1.2), encoded by (BCSJ1_RS13235 or BCSJ1_RS03720) or (BCSJ1_RS03725 or BCSJ1_RS13220).
- Oxidized ferredoxin + 2 L-glutamate <=> 2-Oxoglutarate + Reduced ferredoxin + L-glutamine in the cytosol. glu-L[c]:ferredoxin oxidoreductase (transaminating) (EC 1.4.7.1), encoded by 699184.4.5545_5.peg.
- CoA + H+ + L-malate <=> Acetyl-CoA + glyoxylate + H2O in the cytosol. Glyoxylate synthase, reversible (EC 2.3.3.9), encoded by 699184.4.2548_44.peg.
- glyoxylate + H2O + NAD+ => 2 H+ + NADH + oxalate(2-) in the cytosol. Glyoxylate Oxidase, encoded by BCSJ1_RS13140 or BCSJ1_RS11040.
- glyoxylate + H+ + NADH => glycolate + NAD+ in the cytosol. Glycolate dehydrogenase (NAD) (EC 1.1.1.26), encoded by (BCSJ1_RS27285 or BCSJ1_RS13725) and (BCSJ1_RS27285 or BCSJ1_RS13725).
- glycolate + O2 => glyoxylate + Hydrogen peroxide in the cytosol. Glycolate oxidase (EC 1.1.3.15), encoded by unknown gene and BCSJ1_RS10985.
- glyoxylate + H+ + NADPH => glycolate + NADP+ in the cytosol. Glycolate Dehydrogenase (NADP) (EC 1.1.1.79), encoded by (BCSJ1_RS27285 or BCSJ1_RS13725) and (BCSJ1_RS27285 or BCSJ1_RS13725).
- 2-phosphonatoglycolate(3-) + H2O => glycolate + phosphate in the cytosol. Phosphoglycolate Phosphatase (EC 3.1.3.18), encoded by BCSJ1_RS08640.
- 2-Hydroxy-3-oxopropanoate + H+ + NADH => D-glycerate + NAD+ in the cytosol. tartronate semialdehyde reductase irreversible, encoded by BCSJ1_RS16445.
- 2-Hydroxy-3-oxopropanoate + H+ + NADPH <=> D-glycerate + NADP+ in the cytosol. tartronate semialdehyde reductase, NADP (EC 1.1.1.60), encoded by BCSJ1_RS16445.

Genes: BCSJ1_RS10885, BCSJ1_RS13235, BCSJ1_RS03720, BCSJ1_RS03725, BCSJ1_RS13220, 699184.4.5545_5.peg, BCSJ1_RS13140, BCSJ1_RS11040, 699184.4.2548_44.peg, BCSJ1_RS27285, BCSJ1_RS13725, BCSJ1_RS10985, BCSJ1_RS08640, BCSJ1_RS16445